One subsystem of HB (cumbof/muODE), a genome-scale metabolic model of an organism or community that the file does not name: 46 reactions and 3 genes.

reaction | equation | compartment | EC | gene rule | PMID
2,5-dioxopentanoate:NADP+ 5-oxidoreductase | H2O + NADP + 2,5-Dioxopentanoate ⇌ 2 H+ + NADPH + 2-Oxoglutarate | cytosol | 1.2.1.3 | DS996851_1_46 | -
Ethanol:NAD+ oxidoreductase | NAD + Ethanol ⇌ H+ + NADH + Acetaldehyde | cytosol | 1.1.1.1 | DS996846_1_111 | -
Acetaldehyde:NAD+ oxidoreductase | H2O + NAD + Acetaldehyde → 2 H+ + NADH + Acetate | cytosol | 1.2.1.3 | DS996851_1_46 | -
Acetate:CoA ligase (AMP-forming) | ATP + CoA + Acetate → PPi + H+ + AMP + Acetyl-CoA | cytosol | 6.2.1.1 | - | -
ATP:acetate adenylyltransferase | ATP + Acetate → PPi + Acetyl adenylate | cytosol | 6.2.1.1 | - | -
acetyl adenylate:CoA acetyltransferase | CoA + Acetyl adenylate → H+ + AMP + Acetyl-CoA | cytosol | 6.2.1.1 | - | -
aldehyde dehydrogenase, putative / antiquitin, putative | H2O + NADP + Acetaldehyde → 2 H+ + NADPH + Acetate | cytosol | 1.2.1.3 | DS996851_1_46 | -
3-aminopropanal:NAD+ oxidoreductase | 2 H+ + NADH + beta-Alanine ⇌ H2O + NAD + 3-Aminopropanal | cytosol | 1.2.1.3 | DS996851_1_46 | -
Glycerol:NAD+ oxidoreductase | NAD + Glycerol ⇌ H+ + NADH + D-Glyceraldehyde | cytosol | 1.1.1.21 | DS996843_1_22 or DS996846_1_111 | -
D-Glyceraldehyde:NAD+ oxidoreductase | H2O + NAD + D-Glyceraldehyde → 2 H+ + NADH + Glycerate | cytosol | 1.2.1.3 | DS996851_1_46 | -
4-Aminobutyraldehyde:NAD+ oxidoreductase | H2O + NADP + 4-Aminobutanal → 2 H+ + NADPH + GABA | cytosol | 1.2.1.3 | DS996851_1_46 | -
Retinol:NAD+ oxidoreductase | NAD + Retinol ⇌ H+ + NADH + Retinal | cytosol | 1.1.1.1 | DS996846_1_111 | -
(R)-Mevalonate:NAD+ oxidoreductase | NADH + Mevaldate → NAD + Mevalonic acid | cytosol | 1.1.1.1 | DS996846_1_111 | -
Propane-1,3-diol:NAD+ 1-oxidoreductase | H+ + NADH + Propanal ⇌ NAD + Optal | cytosol | 1.1.1.1 | DS996846_1_111 | -
4-aminobutanal:NAD+ 1-oxidoreductase | H2O + NAD + 4-Aminobutanal → 2 H+ + NADH + GABA | cytosol | 1.2.1.3 | DS996851_1_46 | -
Phenylethylalcohol:NAD+ oxidoreductase | NAD + 2-phenylethanol ⇌ H+ + NADH + alpha-Tolualdehyde | cytosol | 1.1.1.1 | DS996846_1_111 | -
Indole-3-acetaldehyde:NAD+ oxidoreductase | H2O + NAD + Indoleacetaldehyde ⇌ 2 H+ + NADH + Indoleacetate | cytosol | 1.2.1.3 | DS996851_1_46 | -
2-Propyn-1-al:NAD+ oxidoreductase | H2O + NAD + 2-Propyn-1-al ⇌ 2 H+ + NADH + Propynoate | cytosol | 1.2.1.3 | DS996851_1_46 | -
D-Glucuronolactone:NAD+ oxidoreductase | 2 H2O + NAD + Glucurone → 3 H+ + NADH + D-Glucarate | cytosol | 1.2.1.3 | DS996851_1_46 | -
4-Trimethylammoniobutanal:NAD+ 1-oxidoreductase | H2O + NAD + 4-Trimethylammoniobutanal ⇌ 2 H+ + NADH + gamma-butyrobetaine | cytosol | 1.2.1.3 | DS996851_1_46 | -
3,4-Dihydroxyphenylacetaldehyde:NAD+ oxidoreductase | H2O + NAD + Protocatechuatealdehyde ⇌ 2 H+ + NADH + Homoprotocatechuate | cytosol | 1.2.1.3 | DS996851_1_46 | -
(S)-Methylmalonate semialdehyde:NAD+ oxidoreductase | H2O + NAD + 3-Oxo-2-methylpropanoate ⇌ 2 H+ + NADH + Methylmalonate | cytosol | 1.2.1.3 | DS996851_1_46 | -
Imidazole acetaldehyde:NAD+ oxidoreductase | H2O + NAD + Imidazole acetaldehyde ⇌ 2 H+ + NADH + 4-Imidazoleacetate | cytosol | 1.2.1.3 | DS996851_1_46 | -
4-Hydroxyphenylethanol:NAD+ oxidoreductase | NAD + Tyrosol ⇌ H+ + NADH + 4-Hydroxyphenylacetaldehyde | cytosol | 1.1.1.1 | DS996846_1_111 | -
rxn03282 | NAD + 5beta-Cholestane-3alpha,7alpha,26-triol ⇌ H+ + NADH + 3alpha,7alpha-Dihydroxy-5beta-cholestan-26-al | cytosol | 1.1.1.1 | DS996846_1_111 | -
3alpha,7alpha-Dihydroxy-5beta-cholestan-26-al:NAD+ oxidoreductase | H2O + NAD + 3alpha,7alpha-Dihydroxy-5beta-cholestan-26-al ⇌ 2 H+ + NADH + 3alpha,7alpha-Dihydroxy-5beta-cholestanate | cytosol | 1.2.1.3 | DS996851_1_46 | -
3,4-Dihydroxyphenylethyleneglycol:NAD+ oxidoreductase | NAD + 3,4-Dihydroxyphenylethyleneglycol ⇌ H+ + NADH + 3,4-Dihydroxymandelaldehyde | cytosol | 1.1.1.1 | DS996846_1_111 | -
3,4-Dihydroxymandelaldehyde:NAD+ oxidoreductase | H2O + NAD + 3,4-Dihydroxymandelaldehyde ⇌ 2 H+ + NADH + Dihydroxymandelic acid | cytosol | 1.2.1.3 | DS996851_1_46 | -
3-Methoxy-4-hydroxyphenylglycolaldehyde:NAD+ oxidoreductase | H2O + NAD + 3-Methoxy-4-hydroxyphenylglycolaldehyde ⇌ 2 H+ + NADH + Vanillylmandelic acid | cytosol | 1.2.1.3 | DS996851_1_46 | -
5-Hydroxyindoleacetaldehyde:NAD+ oxidoreductase | H2O + NAD + 5-Hydroxyindoleacetaldehyde ⇌ 2 H+ + NADH + 5-Hydroxyindoleacetate | cytosol | 1.2.1.3 | DS996851_1_46 | -
N4-Acetylaminobutanal:NAD+ oxidoreductase | H2O + NAD + N4-Acetylaminobutanal ⇌ 2 H+ + NADH + 4-Acetamidobutanoate | cytosol | 1.2.1.3 | DS996851_1_46 | -
Chloroacetaldehyde:NAD+ oxidoreductase | H2O + NAD + 2-Chloroethanal ⇌ 2 H+ + NADH + Chloroacetic acid | cytosol | 1.2.1.3 | - | -
3-Methylbutanol:NAD(P) oxidoreductase | NAD + Isoamyl alcohol ⇌ H+ + NADH + 3-Methylbutanal | cytosol | 1.1.1.1 | DS996846_1_111 | -
Aldehyde:NAD+ oxidoreductase | H2O + NAD + Perillaldehyde ⇌ 2 H+ + NADH + Perillic acid | cytosol | 1.2.1.3 | DS996851_1_46 | -
1-hydroxymethylnaphthalene:NAD+ oxidoreductase | NAD + 1-Naphthalenemethanol ⇌ H+ + NADH + 1-Naphthaldehyde | cytosol | 1.1.1.1 | DS996846_1_111 | -
(2-naphthyl)methanol:NAD+ oxidoreductase | NAD + (2-Naphthyl)methanol ⇌ H+ + NADH + 2-Naphthaldehyde | cytosol | 1.1.1.1 | DS996846_1_111 | -
Trichloroethanol:NAD+ oxidoreductase | H+ + NADH + Chloral hydrate → H2O + NAD + Trichloroethanol | cytosol | 1.1.1.1 | DS996846_1_111 | -
1-octanal dehydrogenase (NAD+) | H2O + NAD + octanal ⇌ 2 H+ + NADH + octanoate | cytosol | 1.2.1.3 | DS996851_1_46 | -
fatty aldehyde dehydrogenase | H2O + NAD + 1-Octanal ⇌ 2 H+ + NADH + octanoate | cytosol | 1.2.1.3 | DS996851_1_46 | -
alcophosphamide:NAD+ oxidoreductase | H+ + NADH + Aldophosphamide ⇌ NAD + Alcophosphamide | cytosol | 1.1.1.1 | DS996846_1_111 | -
2-phenyl-1,3-propanediol monocarbamate:NAD+ oxidoreductase | NAD + 2-Phenyl-1,3-propanediol monocarbamate ⇌ H+ + NADH + 3-Carbamoyl-2-phenylpropionaldehyde | cytosol | 1.1.1.1 | DS996846_1_111 | -
4-hydroxy-5-phenyltetrahydro-1,3-oxazin-2-one:NAD+ oxidoreductase | NAD + 4-Hydroxy-5-phenyltetrahydro-1,3-oxazin-2-one ⇌ H+ + NADH + 5-Phenyl-1,3-oxazinane-2,4-dione | cytosol | 1.1.1.1 | DS996846_1_111 | -
trans-3-Chloro-2-propene-1-ol:NAD+ oxidoreductase | NAD + trans-3-Chloro-2-propene-1-ol ⇌ H+ + NADH + 3-Chloroallyl aldehyde | cytosol | 1.1.1.1 | DS996846_1_111 | -
cis-3-Chloro-2-propene-1-ol:NAD+ oxidoreductase | NAD + cis-3-Chloro-2-propene-1-ol ⇌ H+ + NADH + cis-3-Chloroallyl aldehyde | cytosol | 1.1.1.1 | DS996846_1_111 | -
3-Butyn-1-al:NAD+ oxidoreductase | H2O + NAD + 3-Butyn-1-al ⇌ 2 H+ + NADH + 3-Butynoate | cytosol | 1.2.1.3 | DS996851_1_46 | -
ALDEHYDE DEHYDROGENASE | H2O + NAD + 2-Oxopropanal → 2 H+ + Pyruvate + NADH | cytosol | 1.2.1.3 | DS996851_1_46 | -

Subsystem: ethanol degradation II